Halomonas_M9 (EnuhBlaise/Halomonas-elongata-Genome-Scale-Model): Cofactor and Prosthetic Group Biosynthesis
Organism: an organism or community that the file does not name
146 reactions and 143 genes.
The model file names no subsystems; reactions are grouped by the subsystem or pathway that their identifiers have in BiGG, VMH, KEGG or MetaCyc, so a group may be only a fragment of its pathway.

1. 4-amino-4-deoxychorismate synthase (ADCS), EC 2.6.1.85
   Chorismate + L-Glutamine => 4-amino-4-deoxychorismate + L-Glutamate  (cytosol)
   Genes: fig_6666666_879901_peg_522 or (fig_6666666_879901_peg_2922 and fig_6666666_879901_peg_522)

2. 4-aminobenzoate synthase (ADCL), EC 4.1.3.38
   4-amino-4-deoxychorismate => 4-Aminobenzoate + H+ + Pyruvate  (cytosol)
   Genes: fig_6666666_879901_peg_1980 or fig_6666666_879901_peg_1981

3. 1-deoxy-D-xylulose 5-phosphate synthase (DXPS), EC 2.2.1.7
   Glyceraldehyde 3-phosphate + H+ + Pyruvate => CO2 + 1-deoxy-D-xylulose 5-phosphate  (cytosol)
   Genes: fig_6666666_879901_peg_2983

4. 1-deoxy-D-xylulose reductoisomerase (DXPRIi), EC 1.1.1.267
   1-deoxy-D-xylulose 5-phosphate + H+ + NADPH => 2-C-methyl-D-erythritol 4-phosphate + NADP+  (cytosol)
   Genes: fig_6666666_879901_peg_1735

5. 2-C-methyl-D-erythritol 4-phosphate cytidylyltransferase (MEPCT), EC 2.7.7.60
   2-C-methyl-D-erythritol 4-phosphate + CTP + H+ => 4-(cytidine 5'-diphospho)-2-C-methyl-D-erythritol + Diphosphate  (cytosol)
   Genes: fig_6666666_879901_peg_2722

6. 4-(cytidine 5'-diphospho)-2-C-methyl-D-erythritol kinase (CDPMEK), EC 2.7.1.148
   4-(cytidine 5'-diphospho)-2-C-methyl-D-erythritol + ATP => 2-phospho-4-(cytidine 5'-diphospho)-2-C-methyl-D-erythritol + ADP + H+  (cytosol)
   Genes: fig_6666666_879901_peg_3715

7. 2-C-methyl-D-erythritol 2,4-cyclodiphosphate synthase (MECDPS), EC 4.6.1.12
   2-phospho-4-(cytidine 5'-diphospho)-2-C-methyl-D-erythritol => 2-C-methyl-D-erythritol 2,4-cyclodiphosphate + CMP  (cytosol)
   Genes: fig_6666666_879901_peg_2723

8. Pyridoxine 5'-phosphate synthase (PDX5PS)
   1-deoxy-D-xylulose 5-phosphate + NAD+ + O-Phospho-4-hydroxy-L-threonine => CO2 + H+ + 2 H2O + NADH + Pyridoxine 5'-phosphate + Phosphate  (cytosol)
   Genes: fig_6666666_879901_peg_1818 and fig_6666666_879901_peg_2442

9. Pyridoxine 5'-phosphate oxidase (PDX5POi), EC 1.4.3.5
   O2 + Pyridoxine 5'-phosphate => Hydrogen peroxide + Pyridoxal 5'-phosphate  (cytosol)
   Genes: fig_6666666_879901_peg_1997 or fig_6666666_879901_peg_229

10. D-alanine transaminase (ALATA_D2)
   D-Alanine + Pyridoxal 5'-phosphate => Pyridoxamine 5'-phosphate + Pyruvate  (cytosol)
   Genes: fig_6666666_879901_peg_2740

11. Pyridoxamine 5'-phosphate oxidase (PYAM5PO), EC 1.4.3.5
   H2O + O2 + Pyridoxamine 5'-phosphate => Hydrogen peroxide + Ammonium + Pyridoxal 5'-phosphate  (cytosol)
   Genes: fig_6666666_879901_peg_1997 or fig_6666666_879901_peg_229

12. Alanine transaminase (ALATA_L2)
   L-Alanine + Pyridoxal 5'-phosphate => Pyridoxamine 5'-phosphate + Pyruvate  (cytosol)
   Genes: fig_6666666_879901_peg_2740

13. Pyridoxal 5-phosphate phosphatase (PYDXPP), EC 3.1.3.74
   H2O + Pyridoxal 5'-phosphate => Phosphate + Pyridoxal  (cytosol)
   Genes: fig_6666666_879901_peg_3540

14. Pyridoxal kinase (PYDXK), EC 2.7.1.35
   ATP + Pyridoxal => ADP + H+ + Pyridoxal 5'-phosphate  (cytosol)

15. Thiazole phosphate synthesis (THZPSN)
   ATP + L-Cysteine + 1-deoxy-D-xylulose 5-phosphate + L-Tyrosine => 4-Methyl-5-(2-phosphoethyl)-thiazole + L-Alanine + AMP + CO2 + H+ + H2O + Diphosphate + 4-Hydroxy-benzyl alcohol  (cytosol)
   Genes: fig_6666666_879901_peg_1123 or fig_6666666_879901_peg_1441 or fig_6666666_879901_peg_2232 or fig_6666666_879901_peg_2757 or (fig_6666666_879901_peg_1123 and fig_6666666_879901_peg_1412) or (fig_6666666_879901_peg_1412 and fig_6666666_879901_peg_3708) or (fig_6666666_879901_peg_1123 and fig_6666666_879901_peg_1412 and fig_6666666_879901_peg_3708) or (fig_6666666_879901_peg_1705 and fig_6666666_879901_peg_2161 and fig_6666666_879901_peg_514 and fig_6666666_879901_peg_665)

16. Thiamine-phosphate diphosphorylase (TMPPP), EC 2.5.1.3
   2-Methyl-4-amino-5-hydroxymethylpyrimidine diphosphate + 4-Methyl-5-(2-phosphoethyl)-thiazole + H+ => Diphosphate + Thiamin monophosphate  (cytosol)
   Genes: fig_6666666_879901_peg_3190

17. Thiamine-phosphate kinase (TMPK), EC 2.7.4.16
   ATP + Thiamin monophosphate => ADP + Thiamine diphosphate  (cytosol)
   Genes: fig_6666666_879901_peg_1123 or fig_6666666_879901_peg_2757

18. Thiamin pyrophosphatase (TDP), EC 3.6.1.15
   H2O + Thiamine diphosphate => H+ + Phosphate + Thiamin monophosphate  (cytosol)
   Genes: fig_6666666_879901_peg_3586

19. Thiazole phosphate synthesis (THZPSN3)
   ATP + Dehydroglycine + 1-deoxy-D-xylulose 5-phosphate + H+ + IscS with bound sulfur + NADPH => 4-Methyl-5-(2-phosphoethyl)-thiazole + AMP + CO2 + 2 H2O + IscS sulfur acceptor protein + NADP+ + Diphosphate  (cytosol)
   Genes: fig_6666666_879901_peg_3190 or (fig_6666666_879901_peg_1123 and fig_6666666_879901_peg_1412) or (fig_6666666_879901_peg_1412 and fig_6666666_879901_peg_3708) or (fig_6666666_879901_peg_3028 and fig_6666666_879901_peg_3190) or (fig_6666666_879901_peg_1123 and fig_6666666_879901_peg_1412 and fig_6666666_879901_peg_3708)

20. ISC Cysteine desulfuration (ICYSDS)
   L-Cysteine + IscS sulfur acceptor protein => L-Alanine + IscS with bound sulfur  (cytosol)
   Genes: fig_6666666_879901_peg_1412

21. ISC [2Fe-2S] regeneration (I2FE2SR)
   [2Fe-1S] desulfurated iron-sulfur cluster + IscS with bound sulfur + IscU scaffold protein => 4 H+ + IscS sulfur acceptor protein + IscU with bound [2Fe-2S] cluster  (cytosol)
   Genes: fig_6666666_879901_peg_1412

22. ISC [2Fe-2S] Synthesis II (I2FE2SS2)
   FADH2 + 2 Fe2+ + 2 IscS with bound sulfur + IscU with bound [2Fe-2S] cluster => FAD + 6 H+ + 2 IscS sulfur acceptor protein + IscU with two bound [2Fe-2S] clusters  (cytosol)
   Genes: fig_6666666_879901_peg_1412

23. ISC [4Fe-4S] Reduction (I4FE4SR)
   FADH2 + 2 H+ + IscU with two bound [2Fe-2S] clusters => FAD + IscU with bound [4Fe-4S] cluster  (cytosol)

24. ISC [4Fe-4S] Transfer (I4FE4ST)
   4 H+ + IscU with bound [4Fe-4S] cluster => [4Fe-4S] iron-sulfur cluster + IscU scaffold protein  (cytosol)
   Genes: fig_6666666_879901_peg_1413

25. Lipoate synthase (LIPOS)
   [4Fe-4S] iron-sulfur cluster + 2 S-Adenosyl-L-methionine + H+ + NAD+ + Octanoate (protein bound) => [2Fe-2S] iron-sulfur cluster + 2 5'-Deoxyadenosine + 2 Fe2+ + Lipoate (protein bound) + 2 L-Methionine + NADH  (cytosol)
   Genes: fig_6666666_879901_peg_126

26. Biotin synthase (BTS5)
   [2Fe-2S] iron-sulfur cluster + S-Adenosyl-L-methionine + Dethiobiotin => [2Fe-1S] desulfurated iron-sulfur cluster + Biotin + 5'-Deoxyadenosine + H+ + L-Methionine  (cytosol)
   Genes: fig_6666666_879901_peg_2324

27. SUF [2Fe-2S] regeneration (S2FE2SR)
   [2Fe-1S] desulfurated iron-sulfur cluster + ATP + H2O + SufBCD scaffold complex + SufSE with bound sulfur => ADP + 5 H+ + Phosphate + SufBCD with bound [2Fe-2S] cluster + SufSE sulfur acceptor complex  (cytosol)
   Genes: (fig_6666666_879901_peg_214 and fig_6666666_879901_peg_2549 and fig_6666666_879901_peg_2550) or (fig_6666666_879901_peg_214 and fig_6666666_879901_peg_2548 and fig_6666666_879901_peg_2549 and fig_6666666_879901_peg_2550) or (fig_6666666_879901_peg_214 and fig_6666666_879901_peg_2549 and fig_6666666_879901_peg_2550 and fig_6666666_879901_peg_2551) or (fig_6666666_879901_peg_214 and fig_6666666_879901_peg_2548 and fig_6666666_879901_peg_2549 and fig_6666666_879901_peg_2550 and fig_6666666_879901_peg_2551)

28. SUF [2Fe-2S] Synthesis II (S2FE2SS2)
   ATP + FADH2 + 2 Fe2+ + H2O + SufBCD with bound [2Fe-2S] cluster + 2 SufSE with bound sulfur => ADP + FAD + 7 H+ + Phosphate + SufBCD with two bound [2Fe-2S] clusters + 2 SufSE sulfur acceptor complex  (cytosol)
   Genes: (fig_6666666_879901_peg_214 and fig_6666666_879901_peg_2549 and fig_6666666_879901_peg_2550) or (fig_6666666_879901_peg_214 and fig_6666666_879901_peg_2548 and fig_6666666_879901_peg_2549 and fig_6666666_879901_peg_2550) or (fig_6666666_879901_peg_214 and fig_6666666_879901_peg_2549 and fig_6666666_879901_peg_2550 and fig_6666666_879901_peg_2551) or (fig_6666666_879901_peg_214 and fig_6666666_879901_peg_2548 and fig_6666666_879901_peg_2549 and fig_6666666_879901_peg_2550 and fig_6666666_879901_peg_2551)

29. SUF [4Fe-4S] Reduction (S4FE4SR)
   FADH2 + 2 H+ + SufBCD with two bound [2Fe-2S] clusters => FAD + SufBCD with bound [4Fe-4S] cluster  (cytosol)
   Genes: (fig_6666666_879901_peg_2549 and fig_6666666_879901_peg_2550) or (fig_6666666_879901_peg_2548 and fig_6666666_879901_peg_2549 and fig_6666666_879901_peg_2550)

30. SUF [4Fe-4S] Transfer (S4FE4ST)
   4 H+ + SufBCD with bound [4Fe-4S] cluster => [4Fe-4S] iron-sulfur cluster + SufBCD scaffold complex  (cytosol)
   Genes: fig_6666666_879901_peg_2548 and fig_6666666_879901_peg_2549 and fig_6666666_879901_peg_2550

31. SUF Cysteine desulfuration (SCYSDS)
   L-Cysteine + SufSE sulfur acceptor complex => L-Alanine + SufSE with bound sulfur  (cytosol)
   Genes: fig_6666666_879901_peg_214 or (fig_6666666_879901_peg_214 and fig_6666666_879901_peg_2551)

32. SUF [2Fe-2S] Transfer (S2FE2ST)
   4 H+ + SufBCD with bound [2Fe-2S] cluster => [2Fe-2S] iron-sulfur cluster + SufBCD scaffold complex  (cytosol)
   Genes: fig_6666666_879901_peg_2548 and fig_6666666_879901_peg_2549 and fig_6666666_879901_peg_2550

33. Biotin synthase (BTS3r), EC 2.8.1.6
   Dethiobiotin + 2 Sulfur <=> Biotin + Hydrogen sulfide  (cytosol)

34. 5'-deoxyadenosine nuclosidase (5DOAN)
   5'-Deoxyadenosine + H2O => 5'-deoxyribose + Adenine  (cytosol)
   Genes: fig_6666666_879901_peg_1304

35. Ferrochelatase (FCLT), EC 4.99.1.1
   Fe2+ + Protoporphyrin => 2 H+ + Protoheme  (cytosol)
   Genes: fig_6666666_879901_peg_1781

36. Heme O synthase (HEMEOS), EC 2.5.1.-
   Farnesyl diphosphate + H2O + Protoheme => Heme O + Diphosphate  (cytosol)
   Genes: fig_6666666_879901_peg_2221 or fig_6666666_879901_peg_310

37. Sirohydrochlorin ferrochelatase (SHCHF), EC 4.99.1.4
   Fe2+ + Sirohydrochlorin => 3 H+ + Siroheme  (cytosol)
   Genes: fig_6666666_879901_peg_2119 or fig_6666666_879901_peg_60

38. ISC [2Fe-2S] Transfer (I2FE2ST)
   4 H+ + IscU with bound [2Fe-2S] cluster => [2Fe-2S] iron-sulfur cluster + IscU scaffold protein  (cytosol)
   Genes: fig_6666666_879901_peg_1413

39. MoaD sulfuration (nadh, assumed) (MOADSUx)
   IscS with bound sulfur + MoaD Protein with bound AMP + NADH => AMP + IscS sulfur acceptor protein + MoaD Protein with thiocarboxylate + NAD+  (cytosol)
   Genes: fig_6666666_879901_peg_1412

40. Molybdopterin synthase (MPTS)
   Cyclic pyranopterin monophosphate + Cu2+ + 2 MoaD Protein with thiocarboxylate => 5 H+ + 2 MoaD Protein with carboxylate + Molybdopterin  (cytosol)
   Genes: fig_6666666_879901_peg_1029

41. Molybdopterin synthase sulfurylase (MPTSS)
   ATP + H+ + MoaD Protein with carboxylate => MoaD Protein with bound AMP + Diphosphate  (cytosol)
   Genes: fig_6666666_879901_peg_1441 or fig_6666666_879901_peg_3708

42. Molybdopterin adenylyltransferase (MPTAT), EC 2.7.7.75
   ATP + H+ + Molybdopterin => Adenylated molybdopterin + Diphosphate  (cytosol)
   Genes: fig_6666666_879901_peg_234

43. Bis-molybdenum cofactor synthase (BMOCOS)
   Molybdenum cofactor + Adenylated molybdopterin => AMP + Bis-molybdenum cofactor + Cu2+  (cytosol)
   Genes: fig_6666666_879901_peg_235

44. Bis-molybdopterin guanine dinucleotide synthase (single GDP) (BMOGDS1)
   Bis-molybdenum cofactor + GTP + H+ => Bis-molybdopterin mono-guanine dinucleotide + Diphosphate  (cytosol)
   Genes: fig_6666666_879901_peg_1033 or (fig_6666666_879901_peg_1032 and fig_6666666_879901_peg_1033)

45. Bis-molybdopterin guanine dinucleotide synthase (BMOGDS2)
   Bis-molybdopterin mono-guanine dinucleotide + GTP + H+ => Bis-molybdopterin guanine dinucleotide + Diphosphate  (cytosol)
   Genes: fig_6666666_879901_peg_1033 or (fig_6666666_879901_peg_1032 and fig_6666666_879901_peg_1033)

46. Molybdenum cofactor synthase (MOCOS)
   2 H+ + Molybdate + Adenylated molybdopterin => AMP + Cu2+ + H2O + Molybdenum cofactor  (cytosol)
   Genes: fig_6666666_879901_peg_235

47. Dihydrofolate synthase (DHFS), EC 6.3.2.17
   ATP + Dihydropteroate + L-Glutamate => ADP + 7,8-Dihydrofolate + H+ + Phosphate  (cytosol)
   Genes: fig_6666666_879901_peg_81

48. Dihydrofolate reductase (DHFR), EC 1.5.1.3
   7,8-Dihydrofolate + H+ + NADPH <=> NADP+ + 5,6,7,8-Tetrahydrofolate  (cytosol)
   Genes: fig_6666666_879901_peg_1604 or fig_6666666_879901_peg_1751

49. Gamma-glutamylcysteine synthetase (GLUCYS), EC 6.3.2.2
   ATP + L-Cysteine + L-Glutamate => ADP + Gamma-L-Glutamyl-L-cysteine + H+ + Phosphate  (cytosol)
   Genes: fig_6666666_879901_peg_2971

50. Glutathione synthetase (GTHS), EC 6.3.2.3
   ATP + Gamma-L-Glutamyl-L-cysteine + Glycine => ADP + Reduced glutathione + H+ + Phosphate  (cytosol)
   Genes: fig_6666666_879901_peg_748

51. Formaldehyde glutathione ligase (spontaneous) (FALGTHLs), EC 4.4.1.22
   Formaldehyde + Reduced glutathione <=> Hydroxymethylglutathione  (cytosol)
   Genes: none (spontaneous)

52. Formaldehyde dehydrogenase (FALDH2), EC 1.1.1, 1.1.1.284
   Hydroxymethylglutathione + NAD+ <=> S-Formylglutathione + H+ + NADH  (cytosol)
   Genes: fig_6666666_879901_peg_428

53. S-Formylglutathione hydralase (SFGTHi), EC 3.1.2.12
   S-Formylglutathione + H2O => Formate + Reduced glutathione + H+  (cytosol)
   Genes: fig_6666666_879901_peg_429

54. Glutathione oxidoreductase (GTHOr), EC 1.8.1.7
   Oxidized glutathione + H+ + NADPH <=> 2 Reduced glutathione + NADP+  (cytosol)
   Genes: fig_6666666_879901_peg_198

55. Glutamyl-tRNA synthetase (GLUTRS), EC 6.1.1.24
   ATP + L-Glutamate + TRNA (Glu) => AMP + L-Glutamyl-tRNA(Glu) + Diphosphate  (cytosol)
   Genes: fig_6666666_879901_peg_3172 or fig_6666666_879901_peg_3512

56. Glutamyl-tRNA reductase (GLUTRR), EC 1.2.1.70
   L-Glutamyl-tRNA(Glu) + H+ + NADPH => L-Glutamate 1-semialdehyde + NADP+ + TRNA (Glu)  (cytosol)
   Genes: fig_6666666_879901_peg_3712

57. Glutamate-1-semialdehyde aminotransferase (G1SAT), EC 5.4.3.8
   L-Glutamate 1-semialdehyde <=> 5-Amino-4-oxopentanoate  (cytosol)
   Genes: fig_6666666_879901_peg_696

58. Porphobilinogen synthase (PPBNGS), EC 4.2.1.24
   2 5-Amino-4-oxopentanoate => H+ + 2 H2O + Porphobilinogen  (cytosol)
   Genes: fig_6666666_879901_peg_1756

59. Hydroxymethylbilane synthase (HMBS), EC 4.3.1.8
   H2O + 4 Porphobilinogen => Hydroxymethylbilane + 4 Ammonium  (cytosol)
   Genes: fig_6666666_879901_peg_3062

60. Uroporphyrinogen-III synthase (UPP3S), EC 4.2.1.75
   Hydroxymethylbilane => H2O + Uroporphyrinogen III  (cytosol)
   Genes: fig_6666666_879901_peg_3063

61. Uroporphyrinogen methyltransferase (UPP3MT), EC 2.1.1.107
   2 S-Adenosyl-L-methionine + Uroporphyrinogen III => 2 S-Adenosyl-L-homocysteine + Dihydrosirohydrochlorin + H+  (cytosol)
   Genes: fig_6666666_879901_peg_2119 or fig_6666666_879901_peg_3064 or fig_6666666_879901_peg_60

62. Sirohydrochlorin dehydrogenase (NAD) (SHCHD2), EC 1.3.1.76
   Dihydrosirohydrochlorin + NAD+ => H+ + NADH + Sirohydrochlorin  (cytosol)
   Genes: fig_6666666_879901_peg_2119 or fig_6666666_879901_peg_60

63. Uroporphyrinogen decarboxylase (uroporphyrinogen III) (UPPDC1), EC 4.1.1.37
   4 H+ + Uroporphyrinogen III => 4 CO2 + Coproporphyrinogen III  (cytosol)
   Genes: fig_6666666_879901_peg_2989

64. Coproporphyrinogen oxidase (O2 required) (CPPPGO), EC 1.3.3.3
   Coproporphyrinogen III + 2 H+ + O2 => 2 CO2 + 2 H2O + Protoporphyrinogen IX  (cytosol)
   Genes: fig_6666666_879901_peg_1428

65. Protoporphyrinogen oxidase (aerobic) (PPPGO), EC 1.3.3.4
   1.5 O2 + Protoporphyrinogen IX => 3 H2O + Protoporphyrin  (cytosol)
   Genes: fig_6666666_879901_peg_3710 or fig_6666666_879901_peg_693

66. Oxygen Independent coproporphyrinogen-III oxidase (CPPPGO2), EC 1.3.99.22
   2 S-Adenosyl-L-methionine + Coproporphyrinogen III => 2 CO2 + 2 5'-Deoxyadenosine + 2 L-Methionine + Protoporphyrinogen IX  (cytosol)
   Genes: fig_6666666_879901_peg_700

67. O-Phospho-4-hydroxy-L-threonine:2-oxoglutarate aminotransferase (OHPBAT), EC 2.6.1.52
   L-Glutamate + 2-Oxo-3-hydroxy-4-phosphobutanoate <=> 2-Oxoglutarate + O-Phospho-4-hydroxy-L-threonine  (cytosol)
   Genes: fig_6666666_879901_peg_2908

68. 4-Hydroxy-L-threonine synthase (4HTHRS), EC 4.2.3.1
   H2O + O-Phospho-4-hydroxy-L-threonine => 4-Hydroxy-L-threonine + Phosphate  (cytosol)
   Genes: fig_6666666_879901_peg_2257

69. S-adenosylmethione:2-demethylmenaquinone methyltransferase (AMMQT8_2)
   2-Demethylmenaquinone 8 + S-Adenosyl-L-methionine => S-Adenosyl-L-homocysteine + H+ + Menaquinone 8  (cytosol)
   Genes: fig_6666666_879901_peg_1078 or fig_6666666_879901_peg_1764 or fig_6666666_879901_peg_389

70. L-aspartate oxidase (ASPO4)
   L-Aspartate + Menaquinone 8 => H+ + Iminoaspartate + Menaquinol 8  (cytosol)
   Genes: fig_6666666_879901_peg_949

71. Quinolinate synthase (QULNS), EC 2.5.1.72
   Dihydroxyacetone phosphate + Iminoaspartate => 2 H2O + Phosphate + Quinolinate  (cytosol)
   Genes: fig_6666666_879901_peg_2534

72. Nicotinate-nucleotide diphosphorylase (carboxylating) (NNDPR), EC 2.4.2.19
   2 H+ + 5-Phospho-alpha-D-ribose 1-diphosphate + Quinolinate => CO2 + Nicotinate D-ribonucleotide + Diphosphate  (cytosol)
   Genes: fig_6666666_879901_peg_2771

73. 4-amino-2-methyl-5-phosphomethylpyrimidine synthetase (AMPMS)
   5-amino-1-(5-phospho-D-ribosyl)imidazole + H2O => 4-Amino-2-methyl-5-phosphomethylpyrimidine + 2 Formate + 4 H+  (cytosol)
   Genes: fig_6666666_879901_peg_2247

74. Phosphomethylpyrimidine kinase (PMPK), EC 2.7.4.7
   4-Amino-2-methyl-5-phosphomethylpyrimidine + ATP => 2-Methyl-4-amino-5-hydroxymethylpyrimidine diphosphate + ADP  (cytosol)
   Genes: fig_6666666_879901_peg_3047 or fig_6666666_879901_peg_694

75. 2-Methyl-4-amino-5-hydroxymethylpyrimidine diphosphatase (2MAHMP)
   2-Methyl-4-amino-5-hydroxymethylpyrimidine diphosphate + H2O => 4-Amino-2-methyl-5-phosphomethylpyrimidine + H+ + Phosphate  (cytosol)
   Genes: fig_6666666_879901_peg_3586

76. 4-amino-2-methyl-5-phosphomethylpyrimidine synthetase (AMPMS2)
   5-amino-1-(5-phospho-D-ribosyl)imidazole + H2O + NAD+ => 4-Amino-2-methyl-5-phosphomethylpyrimidine + 2 Formate + 3 H+ + NADH  (cytosol)
   Genes: fig_6666666_879901_peg_2247

77. 5-amino-6-(5-phosphoribosylamino)uracil reductase (APRAUR), EC 1.1.1.193
   5-Amino-6-(5'-phosphoribosylamino)uracil + H+ + NADPH => 5-Amino-6-(5'-phosphoribitylamino)uracil + NADP+  (cytosol)
   Genes: fig_6666666_879901_peg_2753 or fig_6666666_879901_peg_2947

78. Pyrimidine phosphatase (PMDPHT), EC 3.1.3.-
   5-Amino-6-(5'-phosphoribitylamino)uracil + H2O => 4-(1-D-Ribitylamino)-5-aminouracil + Phosphate  (cytosol)
   Genes: fig_6666666_879901_peg_2947

79. Riboflavin synthase (RBFSa), EC 2.5.1.78
   4-(1-D-Ribitylamino)-5-aminouracil + 3,4-dihydroxy-2-butanone 4-phosphate => 6,7-Dimethyl-8-(1-D-ribityl)lumazine + 2 H2O + Phosphate  (cytosol)
   Genes: fig_6666666_879901_peg_1048 or fig_6666666_879901_peg_2755 or fig_6666666_879901_peg_2947

80. Riboflavin synthase (RBFSb), EC 2.5.1.9
   2 6,7-Dimethyl-8-(1-D-ribityl)lumazine => 4-(1-D-Ribitylamino)-5-aminouracil + Riboflavin  (cytosol)
   Genes: fig_6666666_879901_peg_2947

81. Flavin reductase (FLVR), EC 1.5.1.41
   H+ + NADPH + Riboflavin => NADP+ + Reduced riboflavin  (cytosol)
   Genes: fig_6666666_879901_peg_1750

82. Flavin reductase (NAD) (FLVRx), EC 1.5.1.41
   H+ + NADH + Riboflavin => NAD+ + Reduced riboflavin  (cytosol)
   Genes: fig_6666666_879901_peg_1750

83. Riboflavin kinase (RBFK), EC 2.7.1.26
   ATP + Riboflavin => ADP + FMN + H+  (cytosol)
   Genes: fig_6666666_879901_peg_339 or fig_6666666_879901_peg_549

84. FMN adenylyltransferase (FMNAT), EC 2.7.7.2
   ATP + FMN + H+ => FAD + Diphosphate  (cytosol)
   Genes: fig_6666666_879901_peg_549

85. FMN reductase (FMNRx), EC 1.5.1.42
   FMN + H+ + NADH => Reduced FMN + NAD+  (cytosol)
   Genes: fig_6666666_879901_peg_1750 or fig_6666666_879901_peg_434

86. FMN reductase (FMNRx2), EC 1.5.1.39
   FMN + H+ + NADPH => Reduced FMN + NADP+  (cytosol)
   Genes: fig_6666666_879901_peg_1750

87. Aspartate 1-decarboxylase (ASP1DC), EC 4.1.1.15
   L-Aspartate + H+ => Beta-Alanine + CO2  (cytosol)
   Genes: fig_6666666_879901_peg_2059 or fig_6666666_879901_peg_3163

88. Pantothenate synthase (PANTS), EC 6.3.2.1
   Beta-Alanine + ATP + (R)-Pantoate => AMP + H+ + (R)-Pantothenate + Diphosphate  (cytosol)
   Genes: fig_6666666_879901_peg_3164

89. Pantothenate kinase (PNTK), EC 2.7.1.33
   ATP + (R)-Pantothenate => D-4'-Phosphopantothenate + ADP + H+  (cytosol)
   Genes: fig_6666666_879901_peg_651

90. Phosphopantothenate-cysteine ligase (PPNCL2), EC 6.3.2.5
   D-4'-Phosphopantothenate + CTP + L-Cysteine => N-((R)-4-Phosphopantothenoyl)-L-cysteine + CMP + H+ + Diphosphate  (cytosol)
   Genes: fig_6666666_879901_peg_2287

91. Phosphopantothenoylcysteine decarboxylase (PPCDC), EC 4.1.1.36
   N-((R)-4-Phosphopantothenoyl)-L-cysteine + H+ => CO2 + Pantetheine 4'-phosphate  (cytosol)
   Genes: fig_6666666_879901_peg_2287

92. Pantetheine-phosphate adenylyltransferase (PTPATi), EC 2.7.7.3
   ATP + H+ + Pantetheine 4'-phosphate => Dephospho-CoA + Diphosphate  (cytosol)
   Genes: fig_6666666_879901_peg_3304

93. Dephospho-CoA kinase (DPCOAK), EC 2.7.1.24
   ATP + Dephospho-CoA => ADP + CoA + H+  (cytosol)
   Genes: fig_6666666_879901_peg_277

94. L-aspartate oxidase (ASPO3)
   L-Aspartate + Ubiquinone-8 => H+ + Iminoaspartate + Ubiquinol-8  (cytosol)
   Genes: fig_6666666_879901_peg_949

95. L-aspartate oxidase (ASPO5), EC 1.5.99
   L-Aspartate + Fumarate => H+ + Iminoaspartate + Succinate  (cytosol)
   Genes: fig_6666666_879901_peg_949

96. L-aspartate oxidase (ASPO6), EC 1.4.3.16
   L-Aspartate + O2 => H+ + Hydrogen peroxide + Iminoaspartate  (cytosol)
   Genes: fig_6666666_879901_peg_949

97. Biotin synthase (ala-L producing) (BTS2)
   L-Cysteine + Dethiobiotin => L-Alanine + Biotin + 2 H+  (cytosol)
   Genes: fig_6666666_879901_peg_2324

98. Biotin synthase (BTS4), EC 2.8.1.6
   S-Adenosyl-L-methionine + Dethiobiotin + Sulfur => Biotin + 5'-Deoxyadenosine + H+ + L-Methionine  (cytosol)
   Genes: fig_6666666_879901_peg_2324

99. Cobinamide adenyltransferase (CBIAT), EC 2.5.1.17
   ATP + Cobinamide + H+ <=> Adenosyl cobinamide + Inorganic triphosphate  (cytosol)
   Genes: fig_6666666_879901_peg_455

100. Cob(I)alamin adenosyltransferase (CBLAT), EC 2.5.1.17
   ATP + Cob(I)alamin + H+ <=> Adenosylcobalamin + Inorganic triphosphate  (cytosol)
   Genes: fig_6666666_879901_peg_455

101. Cobinamide adenyltransferase (CBIAT_DELETE)
   ATP + Cobinamide + H2O => Adenosyl cobinamide + Phosphate + Diphosphate  (cytosol)
   Genes: fig_6666666_879901_peg_455

102. Cob(I)alamin adenosyltransferase (CBLAT_DELETE), EC 2.5.1.17
   ATP + Cob(I)alamin + H2O => Adenosylcobalamin + Phosphate + Diphosphate  (cytosol)
   Genes: fig_6666666_879901_peg_455

103. Chorismate pyruvate lyase (CHRPL), EC 4.1.3.40
   Chorismate => 4-Hydroxybenzoate + Pyruvate  (cytosol)
   Genes: fig_6666666_879901_peg_2391

104. Hydroxybenzoate octaprenyltransferase (HBZOPT), EC 2.5.1.39
   4-Hydroxybenzoate + All-trans-Octaprenyl diphosphate => 3-Octaprenyl-4-hydroxybenzoate + Diphosphate  (cytosol)
   Genes: fig_6666666_879901_peg_2392

105. Octaprenyl-hydroxybenzoate decarboxylase (OPHBDC), EC 4.1.1.98
   3-Octaprenyl-4-hydroxybenzoate + H+ => 2-Octaprenylphenol + CO2  (cytosol)
   Genes: fig_6666666_879901_peg_1749

106. 2-Octaprenylphenol hydroxylase (OPHHX)
   2-Octaprenylphenol + 0.5 O2 => 2-Octaprenyl-6-hydroxyphenol  (cytosol)
   Genes: fig_6666666_879901_peg_1762

107. Cyclic pyranopterin monophosphate synthase (CPMPS), EC 4.1.99.18
   GTP + H2O => Cyclic pyranopterin monophosphate + Diphosphate  (cytosol)
   Genes: fig_6666666_879901_peg_1028 or fig_6666666_879901_peg_1030

108. 3,4-Dihydroxy-2-butanone-4-phosphate synthase (DB4PS), EC 4.1.99.12
   D-Ribulose 5-phosphate => 3,4-dihydroxy-2-butanone 4-phosphate + Formate + H+  (cytosol)
   Genes: fig_6666666_879901_peg_2754 or fig_6666666_879901_peg_3985

109. 2,3-dihydroxybenzoylserine hydrolase (DHBSH)
   2,3-dihydroxybenzoylserine + H2O => 2,3-Dihydroxybenzoate + L-Serine  (cytosol)

110. 2,3-dihydroxybenzoate adenylate synthase (DHBS), EC 2.7.7.58
   2,3-Dihydroxybenzoate + ATP + H+ => (2,3-Dihydroxybenzoyl)adenylate + Diphosphate  (cytosol)
   Genes: fig_6666666_879901_peg_293

111. Enterochelin synthase (ENTCS)
   3 (2,3-Dihydroxybenzoyl)adenylate + 3 L-seryl-AMP => 6 AMP + Enterochelin + 9 H+  (cytosol)
   Genes: fig_6666666_879901_peg_2080

112. Enterochelin synthase (ENTCS_1)
   3 (2,3-Dihydroxybenzoyl)adenylate + 3 L-seryl-AMP => 6 AMP + Enterochelin + 6 H+  (cytosol)
   Genes: fig_6666666_879901_peg_2080

113. (L-seryl)adenylate synthase (SERASr)
   ATP + H+ + L-Serine <=> Diphosphate + L-seryl-AMP  (cytosol)
   Genes: fig_6666666_879901_peg_2079

114. 1-hydroxy-2-methyl-2-(E)-butenyl 4-diphosphate reductase (dmpp) (DMPPS), EC 1.17.1.2
   H+ + 1-hydroxy-2-methyl-2-(E)-butenyl 4-diphosphate + NADH => Dimethylallyl diphosphate + H2O + NAD+  (cytosol)
   Genes: fig_6666666_879901_peg_283

115. Dimethylallyltranstransferase (DMATT), EC 2.5.1.1
   Dimethylallyl diphosphate + Isopentenyl diphosphate => Geranyl diphosphate + Diphosphate  (cytosol)
   Genes: fig_6666666_879901_peg_2982

116. Geranyltranstransferase (GRTT), EC 2.5.1.10
   Geranyl diphosphate + Isopentenyl diphosphate => Farnesyl diphosphate + Diphosphate  (cytosol)
   Genes: fig_6666666_879901_peg_2982

117. Octaprenyl pyrophosphate synthase (OCTDPS), EC 2.5.1.90
   Farnesyl diphosphate + 5 Isopentenyl diphosphate => All-trans-Octaprenyl diphosphate + 5 Diphosphate  (cytosol)
   Genes: fig_6666666_879901_peg_556

118. 1,4-dihydroxy-2-naphthoate octaprenyltransferase (DHNAOT4), EC 2.5.1.74
   1,4-Dihydroxy-2-naphthoate + H+ + All-trans-Octaprenyl diphosphate => 2-Demethylmenaquinol 8 + CO2 + Diphosphate  (cytosol)
   Genes: fig_6666666_879901_peg_2342

119. S-adenosylmethione:2-demthylmenaquinole methyltransferase (menaquinone 8) (AMMQLT8), EC 2.1.1.163
   2-Demethylmenaquinol 8 + S-Adenosyl-L-methionine => S-Adenosyl-L-homocysteine + H+ + Menaquinol 8  (cytosol)
   Genes: fig_6666666_879901_peg_1764

120. Undecaprenyl diphosphate synthase (UDCPDPS), EC 2.5.1, 2.5.1.31, 2.5.1.
   Farnesyl diphosphate + 8 Isopentenyl diphosphate => 8 Diphosphate + Undecaprenyl diphosphate  (cytosol)
   Genes: fig_6666666_879901_peg_1733

121. Isopentenyl-diphosphate D-isomerase (IPDDI), EC 5.3.3.2
   Isopentenyl diphosphate <=> Dimethylallyl diphosphate  (cytosol)
   Genes: fig_6666666_879901_peg_1393

122. Erythrose 4-phosphate dehydrogenase (E4PD), EC 1.2.1.72
   D-Erythrose 4-phosphate + H2O + NAD+ <=> 4-Phospho-D-erythronate + 2 H+ + NADH  (cytosol)
   Genes: fig_6666666_879901_peg_1837 or fig_6666666_879901_peg_2894

123. Erythronate 4-phosphate (4per) dehydrogenase (PERD), EC 1.1.1.290
   4-Phospho-D-erythronate + NAD+ <=> H+ + NADH + 2-Oxo-3-hydroxy-4-phosphobutanoate  (cytosol)
   Genes: fig_6666666_879901_peg_1989

124. FAD reductase (FADRx), EC 1.5.1.45
   FAD + H+ + NADH => FADH2 + NAD+  (cytosol)
   Genes: fig_6666666_879901_peg_1750 or fig_6666666_879901_peg_3191

125. Fe(III) reduction (FE3Ri)
   FADH2 + 2 Fe3+ => FAD + 2 Fe2+ + 2 H+  (cytosol)
   Genes: fig_6666666_879901_peg_1750

126. Glutathione hydralase (periplasmic) (GTHRDHpp), EC 3.4.19, 3.4.19.13
   Reduced glutathione + H2O => Cys-Gly + L-Glutamate  (periplasm)
   Genes: fig_6666666_879901_peg_515

127. GTP cyclohydrolase I (GTPCI), EC 3.5.4.16
   GTP + H2O => 2-Amino-4-hydroxy-6-(erythro-1,2,3-trihydroxypropyl)dihydropteridine triphosphate + Formate + H+  (cytosol)
   Genes: fig_6666666_879901_peg_1692 or fig_6666666_879901_peg_2327

128. Dihydroneopterin triphosphate pyrophosphatase (DNTPPA), EC 3.6.1.67
   2-Amino-4-hydroxy-6-(erythro-1,2,3-trihydroxypropyl)dihydropteridine triphosphate + H2O => Dihydroneopterin monophosphate + H+ + Diphosphate  (cytosol)
   Genes: fig_6666666_879901_peg_1221 or fig_6666666_879901_peg_1611 or fig_6666666_879901_peg_1949 or fig_6666666_879901_peg_2428 or fig_6666666_879901_peg_2794

129. Dihydroneopterin monophosphate dephosphorylase (DNMPPA), EC 3.6.1.-
   Dihydroneopterin monophosphate + H2O => Dihydroneopterin + Phosphate  (cytosol)
   Genes: fig_6666666_879901_peg_1221 or fig_6666666_879901_peg_1611 or fig_6666666_879901_peg_2428 or fig_6666666_879901_peg_2794

130. GTP diphosphokinase (GTPDPK), EC 2.7.6.5
   ATP + GTP => AMP + Guanosine 3'-diphosphate 5'-triphosphate + H+  (cytosol)
   Genes: fig_6666666_879901_peg_2447

131. Guanosine-5'-triphosphate,3'-diphosphate diphosphatase (GTPDPDP), EC 3.6.1.40
   Guanosine 3'-diphosphate 5'-triphosphate + H2O => H+ + Phosphate + Guanosine 3',5'-bis(diphosphate)  (cytosol)
   Genes: fig_6666666_879901_peg_1747

132. Guanosine-3',5'-bis(diphosphate) 3'-diphosphatase (PPGPPDP), EC 3.1.7.2
   H2O + Guanosine 3',5'-bis(diphosphate) => GDP + Diphosphate  (cytosol)
   Genes: fig_6666666_879901_peg_3952

133. Hydroxyethylthiazole kinase (HETZK), EC 2.7.1.50
   4-Methyl-5-(2-hydroxyethyl)-thiazole + ATP => 4-Methyl-5-(2-phosphoethyl)-thiazole + ADP + H+  (cytosol)
   Genes: fig_6666666_879901_peg_3191

134. Hydroxymethylpyrimidine kinase (ATP) (HMPK1), EC 2.7.1.49
   4-Amino-5-hydroxymethyl-2-methylpyrimidine + ATP => 4-Amino-2-methyl-5-phosphomethylpyrimidine + ADP + H+  (cytosol)
   Genes: fig_6666666_879901_peg_2395 or fig_6666666_879901_peg_3047 or fig_6666666_879901_peg_694

135. 1-hydroxy-2-methyl-2-(E)-butenyl 4-diphosphate reductase (ipdp) (IPDPS), EC 1.17.1.2
   H+ + 1-hydroxy-2-methyl-2-(E)-butenyl 4-diphosphate + NADH => H2O + Isopentenyl diphosphate + NAD+  (cytosol)
   Genes: fig_6666666_879901_peg_283 or fig_6666666_879901_peg_545

136. Lipoyl(octanoyl) transferase (LIPOCT)
   H+ + Octanoyl-ACP (n-C8:0ACP) => Acyl carrier protein + Octanoate (protein bound)  (cytosol)
   Genes: fig_6666666_879901_peg_127

137. 3-methyl-2-oxobutanoate hydroxymethyltransferase (MOHMT), EC 2.1.2.11
   3-Methyl-2-oxobutanoate + H2O + 5,10-Methylenetetrahydrofolate => 2-Dehydropantoate + 5,6,7,8-Tetrahydrofolate  (cytosol)
   Genes: fig_6666666_879901_peg_3165

138. 2-dehydropantoate 2-reductase (DPR), EC 1.1.1.169
   2-Dehydropantoate + H+ + NADPH => NADP+ + (R)-Pantoate  (cytosol)
   Genes: fig_6666666_879901_peg_1669

139. NAD diphosphatase (NADDP), EC 3.6.1.9
   H2O + NAD+ => AMP + 2 H+ + NMN  (cytosol)
   Genes: fig_6666666_879901_peg_257 or fig_6666666_879901_peg_2610

140. Nicotinamide-nucleotide adenylyltransferase (NMNAT), EC 2.7.7.18
   ATP + H+ + NMN => NAD+ + Diphosphate  (cytosol)
   Genes: fig_6666666_879901_peg_160

141. NAD kinase (NADK), EC 2.7.1.23
   ATP + NAD+ => ADP + H+ + NADP+  (cytosol)
   Genes: fig_6666666_879901_peg_3780

142. NAD synthase (nh3) (NADS1), EC 6.3.1.5
   ATP + Deamino-NAD+ + Ammonium => AMP + H+ + NAD+ + Diphosphate  (cytosol)
   Genes: fig_6666666_879901_peg_2542 or fig_6666666_879901_peg_537

143. Nicotinamidase (NNAM), EC 3.5.1.19
   H2O + Nicotinamide => Nicotinate + Ammonium  (cytosol)
   Genes: fig_6666666_879901_peg_1387 or fig_6666666_879901_peg_1963 or fig_6666666_879901_peg_2659

144. Naphthoate synthase (NPHS), EC 4.1.3.36
   O-Succinylbenzoyl-CoA => CoA + 1,4-Dihydroxy-2-naphthoate  (cytosol)

145. Ribosylnicotinamide kinase (RNMK), EC 2.7.1.22
   ATP + N Ribosylnicotinamide C11H15N2O5 => ADP + H+ + NMN  (cytosol)
   Genes: fig_6666666_879901_peg_1100

146. Tyrosine lyase (TYRL), EC 4.1.99.19
   S-Adenosyl-L-methionine + NADPH + L-Tyrosine => P-Cresol + 5'-Deoxyadenosine + Dehydroglycine + H+ + L-Methionine + NADP+  (cytosol)
   Genes: fig_6666666_879901_peg_3030